Path2Models BMID000000141294: Glycine, serine and threonine metabolism
Organism: Bifidobacterium animalis subsp. lactis (strain DSM 10140 / JCM 10602 / LMG 18314)
19 reactions and 22 genes.
The model assigns no subsystems; reactions are grouped by the KEGG pathway of their KEGG reaction, so a group may be only a fragment of its pathway. Arrows are two-way because the pipeline did not curate directions.

1. L-serine hydro-lyase (adding homocysteine; L-cystathionine-forming), EC 4.2.1.22
   H2O + L-cystathionine dizwitterion <-> homocysteine zwitterion + L-serine  (intracellular)
   Genes: BALAT_RS02805

2. Trimethylaminoacetate:L-homosysteine S-methyltransferase, EC 2.1.1.5
   homocysteine zwitterion + betaine <-> N,N-dimethylglycine zwitterion + L-methionine zwitterion  (intracellular)
   Genes: metE

3. O-phospho-L-serine phosphohydrolase, EC 3.1.3.2, 3.1.3.26, 3.1.3.3, 3.1.3.8
   H2O + O-phospho-L-serine <-> L-serine + phosphate  (intracellular)
   Genes: serB

4. L-serine ammonia-lyase, EC 4.2.1.13, 4.3.1.15, 4.3.1.17, 4.3.1.19
   NH4(+) + pyruvate <-> L-serine  (intracellular)
   Genes: BALAT_RS04995 or ilvA

5. L-serine hydro-lyase [adding 1-C-(indol-3-yl)glycerol 3-phosphate; L-tryptophan and glyceraldehyde-3-phosphate-forming], EC 4.2.1.20
   H2O + D-glyceraldehyde 3-phosphate + L-tryptophan zwitterion <-> L-serine + (1S,2R)-1-C-(indol-3-yl)glycerol 3-phosphate(2-)  (intracellular)
   Genes: BALAT_RS03885 or trpA

6. L-serine hydro-lyase (adding hydrogen sulfide, L-cysteine-forming), EC 4.2.1.22, 4.4.1.1
   H2O + L-cysteine zwitterion <-> H(+) + L-serine + hydrogen sulfide  (intracellular)
   Genes: BALAT_RS02805

7. L-Allothreonine acetaldehyde-lyase, EC 4.1.2.48, 4.1.2.49, 4.1.2.5
   glycine + acetaldehyde <-> L-allothreonine zwitterion  (intracellular)
   Genes: BALAT_RS03045

8. ATP:L-aspartate 4-phosphotransferase, EC 2.7.2.4
   ATP + L-aspartate(1-) <-> 4-phosphonato-L-aspartic acid(2-) + ADP  (intracellular)
   Genes: BALAT_RS01060 or BALAT_RS01065

9. L-Aspartate-4-semialdehyde:NADP+ oxidoreductase (phosphorylating), EC 1.2.1.11
   H(+) + 4-phosphonato-L-aspartic acid(2-) + NADPH <-> L-aspartate 4-semialdehyde + NADP(+) + phosphate  (intracellular)
   Genes: BALAT_RS01070

10. L-Homoserine:NAD+ oxidoreductase, EC 1.1.1.3
   H(+) + NADH(2-) + L-aspartate 4-semialdehyde <-> L-homoserine zwitterion + NAD(+)  (intracellular)
   Genes: BALAT_RS07005

11. ATP:L-homoserine O-phosphotransferase, EC 2.7.1.39
   H(+) + O-phosphonato-L-homoserine(2-) + ADP <-> ATP + L-homoserine zwitterion  (intracellular)
   Genes: thrB

12. L-homoserine:NADP+ oxidoreductase, EC 1.1.1.3
   H(+) + L-aspartate 4-semialdehyde + NADPH <-> L-homoserine zwitterion + NADP(+)  (intracellular)
   Genes: BALAT_RS07005

13. 3-Phospho-D-glycerate:NAD+ 2-oxidoreductase, EC 1.1.1.95
   H(+) + NADH(2-) + 3-phospho-hydroxypyruvate <-> 3-phospho-D-glycerate + NAD(+)  (intracellular)
   Genes: serA

14. 2-Phospho-D-glycerate 2,3-phosphomutase, EC 5.4.2.1, 5.4.2.4
   3-phospho-D-glycerate <-> 2-phospho-D-glycerate  (intracellular)
   Genes: BALAT_RS02215 or BALAT_RS03685 or BALAT_RS03705 or BALAT_RS04655 or BALAT_RS07755

15. dihydrolipoylprotein:NAD+ oxidoreductase, EC 1.8.1.4
   H(+) + NADH(2-) + lipoylprotein <-> dihydrolipoylprotein + NAD(+)  (intracellular)
   Genes: BALAT_RS03465

16. 3-Phosphoserine:2-oxoglutarate aminotransferase, EC 2.6.1.52
   2-oxoglutarate + O-phospho-L-serine <-> 3-phospho-hydroxypyruvate + L-glutamate  (intracellular)
   Genes: serC

17. L-threonine ammonia-lyase (2-oxobutanoate-forming), EC 4.3.1.19
   NH4(+) + 2-oxobutanoate <-> L-threonine zwitterion  (intracellular)
   Genes: ilvA

18. L-threonine acetaldehyde-lyase (glycine-forming), EC 4.1.2.48, 4.1.2.5
   glycine + acetaldehyde <-> L-threonine zwitterion  (intracellular)
   Genes: BALAT_RS03045

19. O-phospho-L-homoserine phosphate-lyase (adding water;L-threonine-forming), EC 4.2.3.1, 4.2.99.2
   O-phosphonato-L-homoserine(2-) + H2O <-> L-threonine zwitterion + phosphate  (intracellular)
   Genes: thrC

Genes: BALAT_RS02215, BALAT_RS03685, BALAT_RS03705, BALAT_RS04655, BALAT_RS07755, serA, BALAT_RS02805, BALAT_RS03045, BALAT_RS01060, BALAT_RS01065, serC, serB, ilvA, thrC, BALAT_RS01070, BALAT_RS04995, thrB, BALAT_RS07005, BALAT_RS03465, BALAT_RS03885, trpA, metE